iCN718 strain model 470.2423: Phenylalanine, tyrosine and tryptophan biosynthesis
Organism: Acinetobacter baumannii strain 470.2423
25 reactions and 27 genes.

1. 3-deoxy-D-arabino-heptulosonate 7-phosphate synthetase (DDPA), EC 2.5.1.54
   D-Erythrose 4-phosphate + H2O + Phosphoenolpyruvate => 2-Dehydro-3-deoxy-D-arabino-heptonate 7-phosphate + Phosphate  (cytosol)
   Genes: ABAYE1658 or ABAYE1989

2. 3-dehydroquinate synthase (DHQS), EC 4.2.3.4
   2-Dehydro-3-deoxy-D-arabino-heptonate 7-phosphate => 3-Dehydroquinate + Phosphate  (cytosol)
   Genes: ABAYE0296

3. 3-dehydroquinate dehydratase, irreversible (DHQTi), EC 4.2.1.10
   3-Dehydroquinate <=> 3-Dehydroshikimate + H2O  (cytosol)
   Genes: ABAYE1539 or ABAYE1682

4. Shikimate dehydrogenase (SHK3Dr), EC 1.1.1.25, 1.1.1.282
   3-Dehydroshikimate + H+ + Nicotinamide adenine dinucleotide phosphate - reduced => Nicotinamide adenine dinucleotide phosphate + Shikimate  (cytosol)
   Genes: ABAYE0377

5. Shikimate kinase (SHKK), EC 2.7.1.71
   ATP C10H12N5O13P3 + Shikimate => ADP C10H12N5O10P2 + H+ + Shikimate 5-phosphate  (cytosol)
   Genes: ABAYE0295

6. 3-phosphoshikimate 1-carboxyvinyltransferase (PSCVT), EC 2.5.1.19
   Phosphoenolpyruvate + Shikimate 5-phosphate => 5-O-(1-Carboxyvinyl)-3-phosphoshikimate + Phosphate  (cytosol)
   Genes: ABAYE1207

7. Chorismate synthase (CHORS), EC 4.2.3.5
   5-O-(1-Carboxyvinyl)-3-phosphoshikimate => Chorismate + Phosphate  (cytosol)
   Genes: ABAYE1953

8. Anthranilate synthase (ANS), EC 4.1.3.27
   Chorismate + L-Glutamine => Anthranilate + L-Glutamate + H+ + Pyruvate  (cytosol)
   Genes: ABAYE1123 or ABAYE3497

9. Anthranilate phosphoribosyltransferase (ANPRT), EC 2.4.2.18
   Anthranilate + 5-Phospho-alpha-D-ribose 1-diphosphate => Diphosphate + N-(5-Phospho-D-ribosyl)anthranilate  (cytosol)
   Genes: ABAYE1119

10. Phosphoribosylanthranilate isomerase (irreversible) (PRAIi), EC 5.3.1.24
   N-(5-Phospho-D-ribosyl)anthranilate => 1-(2-Carboxyphenylamino)-1-deoxy-D-ribulose 5-phosphate  (cytosol)
   Genes: ABAYE0607

11. Indole-3-glycerol-phosphate synthase (IGPS), EC 4.1.1.48
   1-(2-Carboxyphenylamino)-1-deoxy-D-ribulose 5-phosphate + H+ => C'-(3-Indolyl)-glycerol 3-phosphate + CO2 + H2O  (cytosol)
   Genes: ABAYE1118

12. Tryptophan synthase (indoleglycerol phosphate) (TRPS1), EC 4.2.1.20
   C'-(3-Indolyl)-glycerol 3-phosphate + L-Serine => Glyceraldehyde 3-phosphate + H2O + L-Tryptophan  (cytosol)
   Genes: ABAYE0608 or ABAYE0613 or ABAYE1955

13. Tryptophan synthase (indoleglycerol phosphate) (TRPS3), EC 4.1.2.8, 4.2.1.20
   C'-(3-Indolyl)-glycerol 3-phosphate <=> Glyceraldehyde 3-phosphate + Indole  (cytosol)
   Genes: ABAYE0613

14. Tryptophan synthase (indole) (TRPS2), EC 4.2.1.122, 4.2.1.20
   Indole + L-Serine => H2O + L-Tryptophan  (cytosol)
   Genes: ABAYE0608 or ABAYE1955

15. Tyrosine transaminase  irreversible (TYRTAi), EC 2.6.1.1, 2.6.1.5, 2.6.1.57
   3-(4-Hydroxyphenyl)pyruvate + L-Glutamate => 2-Oxoglutarate + L-Tyrosine  (cytosol)
   Genes: ABAYE0951 or ABAYE3130 or ABAYE3795

16. Tyrosyl-tRNA synthetase (TYRTRS), EC 6.1.1.1
   ATP C10H12N5O13P3 + TRNA(Tyr) + L-Tyrosine => AMP C10H12N5O7P + Diphosphate + L-Tyrosyl-tRNA(Tyr)  (cytosol)
   Genes: ABAYE0014

17. Anthranilate synthase 2 (ANS2), EC 4.1.3.27
   Chorismate + Ammonium => Anthranilate + H2O + H+ + Pyruvate  (cytosol)
   Genes: ABAYE1123 or ABAYE3497

18. Chorismate mutase (CHORM), EC 5.4.99.5
   Chorismate <=> Prephenate  (cytosol)
   Genes: ABAYE1206 or ABAYE1477

19. Prephenate dehydratase (PPNDH), EC 4.2.1.51, 4.2.1.91
   H+ + Prephenate => CO2 + H2O + Phenylpyruvate  (cytosol)
   Genes: ABAYE1206

20. Prephenate dehydrogenase (PPND), EC 1.3.1.12
   Nicotinamide adenine dinucleotide + Prephenate => 3-(4-Hydroxyphenyl)pyruvate + CO2 + Nicotinamide adenine dinucleotide - reduced  (cytosol)
   Genes: ABAYE1207

21. QSDH
   Pyrroloquinoline-quinone + Shikimate <=> 3-Dehydroshikimate + 2 H+ + Reduced pyrroloquinoline-quinone  (cytosol)
   Genes: ABAYE1685

22. Q3DHS
   3-Dehydroshikimate <=> 3,4-Dihydroxybenzoate  (cytosol)
   Genes: ABAYE1683

23. Quinate dehydrogenase  pyrroloquinoline quinone (QUIDH), EC 1.1.5.8, 1.1.99.25
   Pyrroloquinoline-quinone + Quinate <=> 3-Dehydroquinate + Reduced pyrroloquinoline-quinone  (cytosol)
   Genes: ABAYE1685

24. L-Arogenate hydro-lyase (AROH), EC 4.2.1.51, 4.2.1.91
   L-Arogenate => CO2 + H2O + L-Phenylalanine  (cytosol)
   Genes: ABAYE1206

25. Phenylalanyl-tRNA synthetase (PHETRS), EC 6.1.1.20
   ATP C10H12N5O13P3 + L-Phenylalanine + TRNA(Phe) => AMP C10H12N5O7P + L-Phenylalanyl-tRNA(Phe) + Diphosphate  (cytosol)
   Genes: ABAYE3159 and ABAYE3160